Arginine and proline metabolism in an organism or community that the file does not name
Subsystem of bin34.mdl (vicru93/Community-scale-metabolic-modelling-in-AD), a genome-scale metabolic model of an organism or community that the file does not name. It holds 13 reactions and 23 genes.
The model file names no subsystems; reactions are grouped by the subsystem or pathway that their identifiers have in BiGG, VMH, KEGG or MetaCyc, so a group may be only a fragment of its pathway.

reaction | equation | compartment | EC | gene rule | PMID
N2-Acetyl-L-ornithine:2-oxoglutarate aminotransferase | 2-Oxoglutarate + N-Acetylornithine <-> L-Glutamate + 2-Acetamido-5-oxopentanoate | cytosol | 2.6.1.11 | bin34.fa_assembly.RAST.CDS.1157_mRNA and bin34.fa_assembly.RAST.CDS.1425_mRNA and bin34.fa_assembly.RAST.CDS.1157 and bin34.fa_assembly.RAST.CDS.1425 | -
Acetyl-CoA:L-glutamate N-acetyltransferase | Acetyl-CoA + L-Glutamate -> CoA + H+ + N-Acetyl-L-glutamate | cytosol | 2.3.1.1 | bin34.fa_assembly.RAST.CDS.951 or (bin34.fa_assembly.RAST.CDS.1170_mRNA and bin34.fa_assembly.RAST.CDS.1170 and bin34.fa_assembly.RAST.CDS.1801 and bin34.fa_assembly.RAST.CDS.1801_mRNA) | -
N2-Acetyl-L-ornithine:L-glutamate N-acetyltransferase | L-Glutamate + N-Acetylornithine <-> Ornithine + N-Acetyl-L-glutamate | cytosol | 2.3.1.35 | bin34.fa_assembly.RAST.CDS.951 | -
L-ornithine ammonia-lyase (cyclizing; L-proline-forming) | Ornithine -> NH3 + L-Proline | cytosol | 4.3.1.12 | bin34.fa_assembly.RAST.CDS.371_mRNA and bin34.fa_assembly.RAST.CDS.371 | -
Carbamoyl-phosphate:L-ornithine carbamoyltransferase | Ornithine + Carbamoylphosphate -> Phosphate + H+ + Citrulline | cytosol | 2.1.3.3 | bin34.fa_assembly.RAST.CDS.1605 and bin34.fa_assembly.RAST.CDS.1605_mRNA | -
L-ornithine carboxy-lyase (putrescine-forming) | Ornithine + H+ -> CO2 + Putrescine | cytosol | 4.1.1.17 | - | -
ATP:N-acetyl-L-glutamate 5-phosphotransferase | ATP + N-Acetyl-L-glutamate <-> ADP + n-acetylglutamyl-phosphate | cytosol | 2.7.2.8 | bin34.fa_assembly.RAST.CDS.1896_mRNA and bin34.fa_assembly.RAST.CDS.1896 | -
N-acetyl-L-glutamate-5-semialdehyde:NADP+ 5-oxidoreductase (phosphrylating) | NADPH + H+ + n-acetylglutamyl-phosphate -> NADP + Phosphate + 2-Acetamido-5-oxopentanoate | cytosol | 1.2.1.38 | bin34.fa_assembly.RAST.CDS.777 and bin34.fa_assembly.RAST.CDS.777_mRNA | -
4-Guanidinobutanamide amidohydrolase | H2O + 4-Guanidinobutanamide -> NH3 + 4-Guanidinobutanoate | cytosol | 3.5.1.4 | bin34.fa_assembly.RAST.CDS.450 and bin34.fa_assembly.RAST.CDS.450_mRNA | -
Agmatine amidinohydrolase | H2O + Agmatine -> Urea + Putrescine | cytosol | 3.5.3.11 | bin34.fa_assembly.RAST.CDS.1512 and bin34.fa_assembly.RAST.CDS.1512_mRNA | -
L-glutamate 5-semialdehyde dehydratase (spontaneous) | L-Glutamate5-semialdehyde -> H2O + H+ + 1-Pyrroline-5-carboxylate | cytosol | - | - | -
rxn05129 | Phosphocreatine -> Phosphate + Creatinine | cytosol | - | - | -
Creatinine iminohydrolase | H2O + H+ + Creatinine <-> NH3 + N-Methylhydantoin | cytosol | 3.5.4.21, 3.5.4.1 | bin34.fa_assembly.RAST.CDS.1727 and bin34.fa_assembly.RAST.CDS.1727_mRNA | -